Arginine and proline metabolism in Saccharomyces cerevisiae S288C
Subsystem of Model Exported from COBRA Toolbox (hongzhonglu/yeast_GEM_multi_omics_analysis), a genome-scale metabolic model of Saccharomyces cerevisiae S288C. It holds 26 reactions and 15 genes.

1. adenosylmethionine decarboxylase (r_0145)
   H+ + S-adenosyl-L-methionine → carbon dioxide + S-adenosylmethioninamine  (cytoplasm)
   Genes: SPE2 [YOL052C]

2. spermidine synthase (r_1001)
   putrescine + S-adenosylmethioninamine → 5'-S-methyl-5'-thioadenosine + H+ + spermidine  (cytoplasm)
   Genes: SPE3 [YPR069C]

3. deoxyhypusine synthase, cytosolic/mitochondrial (r_0331)
   H2O + spermidine + ubiquinone-6 → 4-aminobutanal + trimethylenediamine + ubiquinol-6  (cytoplasm)
   Genes: DYS1 [YHR068W]

4. 4-Aminobutyraldehyde:NAD+ oxidoreductase (r_4292)
   4-aminobutanal + H2O + NADP(+) ⇌ gamma-aminobutyrate + 2 H+ + NADPH  (cytoplasm)
   Genes: HFD1 [YMR110C]
   Note: added after new annotation (PR #142)

5. 4-aminobutanal:NAD+ 1-oxidoreductase; 4-aminobutyraldehyde:NAD+ oxidoreductase (r_4293)
   4-aminobutanal + H2O + NAD → gamma-aminobutyrate + 2 H+ + NADH  (cytoplasm)
   Genes: HFD1 [YMR110C]
   Note: added after new annotation (PR #142)

6. spermine synthase (r_1002)
   S-adenosylmethioninamine + spermidine → 5'-S-methyl-5'-thioadenosine + H+ + spermine  (cytoplasm)
   Genes: SPE4 [YLR146C]

7. poylamine oxidase (r_0937)
   H2O + oxygen + spermine → 3-aminopropanal + hydrogen peroxide + spermidine  (cytoplasm)
   Genes: FMS1 [YMR020W]

8. spermidine acetyltransferase (r_2050)
   acetyl-CoA + spermidine → coenzyme A + H+ + N(1)-acetylspermidine  (cytoplasm)

9. diamine transaminase (r_1739)
   acetyl-CoA + spermine → coenzyme A + H+ + N(1)-acetylspermine  (cytoplasm)
   Genes: PAA1 [YDR071C]

10. Aminobutyraldehyde dehydrogenase (r_0201)
   4-aminobutanal + H2O + NAD → gamma-aminobutyrate + 2 H+ + NADH  (cytoplasm)
   Genes: ALD4 [YOR374W]

11. L-1-pyrroline-3-hydroxy-5-carboxylate dehydrogenase (r_0672)
   1-pyrroline-3-hydroxy-5-carboxylic acid + 2 H2O + NAD ⇌ erythro-4-hydroxy-L-glutamic acid + H+ + NADH  (cytoplasm)
   Genes: PUT2 [YHR037W]

12. L-4-hydroxyglutamate semialdehyde dehydrogenase (r_0673)
   H2O + L-4-hydroxyglutamic semialdehyde + NAD ⇌ erythro-4-hydroxy-L-glutamic acid + 2 H+ + NADH  (cytoplasm)
   Genes: PUT2 [YHR037W]

13. L-erythro-4-hydroxyglutamate:2-oxoglutarate aminotransferase (r_0681)
   2-oxoglutarate + erythro-4-hydroxy-L-glutamic acid → 4-hydroxy-2-oxoglutarate + L-glutamate  (cytoplasm)
   Genes: AAT2 [YLR027C]

14. glutamate 5-kinase (r_0468)
   ATP + L-glutamate → ADP + L-gamma-glutamyl phosphate  (cytoplasm)
   Genes: PRO1 [YDR300C]

15. glutamate-5-semialdehyde dehydrogenase (r_0473)
   H+ + L-gamma-glutamyl phosphate + NADPH → L-glutamic 5-semialdehyde + NADP(+) + phosphate  (cytoplasm)
   Genes: PRO2 [YOR323C]

16. L-glutamate 5-semialdehyde dehydratase (r_1887)
   L-glutamic 5-semialdehyde ⇌ 1-pyrroline-5-carboxylate + H+ + H2O  (cytoplasm)

17. pyrroline-5-carboxylate reductase (r_0957)
   1-pyrroline-5-carboxylate + 2 H+ + NADPH → L-proline + NADP(+)  (cytoplasm)
   Genes: PRO3 [YER023W]

18. L-erythro-4-hydroxyglutamate:2-oxoglutarate aminotransferase (r_0683)
   2-oxoglutarate + erythro-4-hydroxy-L-glutamic acid → 4-hydroxy-2-oxoglutarate + L-glutamate  (cytoplasm)
   Genes: AAT2 [YLR027C]

19. ornithine decarboxylase (r_0817)
   H+ + ornithine → carbon dioxide + putrescine  (cytoplasm)
   Genes: SPE1 [YKL184W]

20. ornithine transaminase (r_0819)
   2-oxoglutarate + ornithine → L-glutamate + L-glutamic 5-semialdehyde  (cytoplasm)
   Genes: CAR2 [YLR438W]

21. L-1-pyrroline-3-hydroxy-5-carboxylate spontaneous conversion to L-4-hydroxyglutamate semialdehyde (r_1871)
   1-pyrroline-3-hydroxy-5-carboxylic acid + H+ + H2O → L-4-hydroxyglutamic semialdehyde  (cytoplasm)

22. N4-Acetylaminobutanal:NAD+ oxidoreductase (r_4302)
   H2O + NAD + N4-Acetylaminobutanal ⇌ 2 H+ + NADH + 4-Acetamidobutanoate  (cytoplasm)
   Genes: HFD1 [YMR110C]
   Note: added after new annotation (PR #142)

23. R07420 (r_4363)
   N-phosphocreatine → phosphate + creatinine  (cytoplasm)

24. ATP:L-arginine Nomega-phosphotransferase (r_4366)
   ADP + H+ + N(omega)-phospho-L-arginine ⇌ ATP + L-arginine  (cytoplasm)

25. L-hydroxyproline reductase (NADP) (r_0687)
   1-pyrroline-3-hydroxy-5-carboxylic acid + 2 H+ + NADPH → NADP(+) + trans-4-hydroxy-L-proline  (cytoplasm)
   Genes: PRO3 [YER023W]

26. trans-4-hydroxy-L-proline dehydrogenase (r_4760)
   NAD + trans-4-hydroxy-L-proline ⇌ 1-pyrroline-3-hydroxy-5-carboxylic acid + 2 H+ + NADH  (cytoplasm)
   Genes: PRO3 [YER023W]
   Note: New rxns from databases curation (PR #304)

Genes: SPE2, ALD4, DYS1, PRO1, PRO2, PUT2, AAT2, PRO3, SPE1, CAR2, FMS1, SPE3, SPE4, PAA1, HFD1